A KEGG organism pathway
Organism: Oreochromis aureus (blue tilapia) (Eukaryotes > Animals > Fishes > other Teleostei) (part 8 of 14)
Projected from a reference pathway through KEGG orthologs, so not all of it need apply to this organism.

## Further reactions
  2-Oxoglutarate <=> L-Glutamate. L-Glutamate + NAD+ + H2O <=> 2-Oxoglutarate + Ammonia + NADH + H+ (R00243, EC 1.4.1.3). Catalysed by glutamate dehydrogenase (NAD(P)+): 116312809, glud1b.
  Glycine + 2-Oxoglutarate <=> Glyoxylate + L-Glutamate. Glycine + H2O + Oxygen <=> Glyoxylate + Ammonia + Hydrogen peroxide (R00366, EC 1.4.3.3). Catalysed by D-amino-acid oxidase: 116332486.
  Glyoxylate <=> Glycolate. Glycolate + NADP+ <=> Glyoxylate + NADPH + H+ (R00465, EC 1.1.1.79). Catalysed by glyoxylate/hydroxypyruvate reductase: grhpra, grhprb.
  Glyoxylate <=> (4R)-4-Hydroxy-2-oxoglutarate. (4R)-4-Hydroxy-2-oxoglutarate <=> Pyruvate + Glyoxylate (R00471, EC 4.1.3.16). Catalysed by 4-hydroxy-2-oxoglutarate aldolase: hoga1 (116315581).
  (4R)-4-Hydroxy-2-oxoglutarate <=> L-erythro-4-Hydroxyglutamate. L-erythro-4-Hydroxyglutamate + 2-Oxoglutarate <=> (4R)-4-Hydroxy-2-oxoglutarate + L-Glutamate (R05052, EC 2.6.1.1). Catalysed by aspartate aminotransferase, cytoplasmic: got1l1, 116315580, got1; aspartate aminotransferase, mitochondrial: got2b.
  L-erythro-4-Hydroxyglutamate <=> L-1-Pyrroline-3-hydroxy-5-carboxylate. L-1-Pyrroline-3-hydroxy-5-carboxylate + NAD+ + 2 H2O <=> L-erythro-4-Hydroxyglutamate + NADH + H+ (R04444, EC 1.2.1.88). Catalysed by 1-pyrroline-5-carboxylate dehydrogenase: aldh4a1.
  L-erythro-4-Hydroxyglutamate <=> L-1-Pyrroline-3-hydroxy-5-carboxylate. L-1-Pyrroline-3-hydroxy-5-carboxylate + NADP+ + 2 H2O <=> L-erythro-4-Hydroxyglutamate + NADPH + H+ (R04445, EC 1.2.1.88). Catalysed by 1-pyrroline-5-carboxylate dehydrogenase: aldh4a1.
  L-erythro-4-Hydroxyglutamate <=> L-4-Hydroxyglutamate semialdehyde. L-erythro-4-Hydroxyglutamate + NADH + H+ <=> L-4-Hydroxyglutamate semialdehyde + NAD+ + H2O (R05051, EC 1.2.1.88). Catalysed by 1-pyrroline-5-carboxylate dehydrogenase: aldh4a1.
  L-Serine + Glyoxylate <=> Glycine + Hydroxypyruvate. L-Serine + Pyruvate <=> Hydroxypyruvate + L-Alanine (R00585, EC 2.6.1.51). Catalysed by alanine-glyoxylate transaminase / serine-glyoxylate transaminase / serine-pyruvate transaminase: agxta, agxtb.
  Pyridoxine <=> Pyridoxine phosphate. ATP + Pyridoxine <=> ADP + Pyridoxine phosphate (R01909, EC 2.7.1.35). Catalysed by pyridoxine kinase: pdxkb (116315379), 116315523.
  Pyridoxine <=> Pyridoxine phosphate. Pyridoxine + Orthophosphate <=> Pyridoxine phosphate + H2O (R01911, EC 3.1.3.74). Catalysed by pyridoxal phosphatase: 116328392; pyridoxal phosphate phosphatase PHOSPHO2: phospho2 (116333269).
  Hydroxypyruvate <=> 2-Hydroxy-3-oxopropanoate (R01394, EC 5.3.1.22). Catalysed by hydroxypyruvate isomerase: hyi (116333083).
  Glycine <=> L-2-Amino-3-oxobutanoic acid. Acetyl-CoA + Glycine <=> CoA + L-2-Amino-3-oxobutanoic acid (R00371, EC 2.3.1.29). Catalysed by glycine C-acetyltransferase: gcat (116326915).
  Glycine <=> L-Threonine. L-Threonine <=> Glycine + Acetaldehyde (R00751, EC 4.1.2.48). Catalysed by threonine aldolase: tha1 (116322702).
  L-Threonine <=> L-2-Amino-3-oxobutanoic acid. L-Threonine + NAD+ <=> L-2-Amino-3-oxobutanoic acid + NADH + H+ (R01465, EC 1.1.1.103). Catalysed by threonine 3-dehydrogenase: tdh2 (116311051), tdh (116314077), 116334396.
  L-Aspartate <=> N-Acetyl-L-aspartate. Acetyl-CoA + L-Aspartate <=> CoA + N-Acetyl-L-aspartate (R00487, EC 2.3.1.17). Catalysed by aspartate N-acetyltransferase: 116333149, aspnat (116333569).
  L-Aspartate <=> N-Acetyl-L-aspartate. N-Acetyl-L-aspartate + H2O <=> Acetate + L-Aspartate (R00488, EC 3.5.1.15). Catalysed by aspartoacylase: aspa (116316928).
  D-Aspartate <=> Oxaloacetate. D-Aspartate + H2O + Oxygen <=> Oxaloacetate + Ammonia + Hydrogen peroxide (R00359, EC 1.4.3.1). Catalysed by D-aspartate oxidase: ddo (116318167).
  Acetate <=> Acetyl adenylate. ATP + Acetate <=> Diphosphate + Acetyl adenylate (R00316, EC 6.2.1.1). Catalysed by acetyl-CoA synthetase: 116310701, acss2l, acss2, acss1.
  Acetyl adenylate <=> Acetyl-CoA. Acetyl adenylate + CoA <=> AMP + Acetyl-CoA (R00236, EC 6.2.1.1). Catalysed by acetyl-CoA synthetase: 116310701, acss2l, acss2, acss1.
  Acetaldehyde <=> Acetate. Acetaldehyde + NAD+ + H2O <=> Acetate + NADH + H+ (R00710, EC 1.2.1.3). Catalysed by aldehyde dehydrogenase (NAD+): 116311445, 116311456, aldh3a2b, 116318447, aldh16a1; aldehyde dehydrogenase family 9 member A1: aldh9a1b, aldh9a1a.1, 116334435, 116334439; aldehyde dehydrogenase family 7 member A1: aldh7a1.
  Acetaldehyde <=> Acetate. Acetaldehyde + NADP+ + H2O <=> Acetate + NADPH + H+ (R00711, EC 1.2.1.5). Catalysed by aldehyde dehydrogenase (NAD(P)+): aldh3b1, aldh3b4.
  Pyruvate <=> (R)-Lactate. (R)-Lactate + 2 Ferricytochrome c <=> Pyruvate + 2 Ferrocytochrome c + 2 H+ (R00197, EC 1.1.2.4). Catalysed by D-lactate dehydrogenase (cytochrome): ldhd (116310125).
  Acetyl phosphate <=> Acetate. Acetyl phosphate + H2O <=> Acetate + Orthophosphate (R00317, EC 3.6.1.7). Catalysed by acylphosphatase: acyp1 (116313329), 116335531.
  Pyruvate <=> Acetyl-CoA. Pyruvate + CoA + NAD+ <=> Acetyl-CoA + CO2 + NADH + H+ (R00209, EC 1.2.1.104). Catalysed by pyruvate dehydrogenase E1 component subunit alpha: 116310071, 116333025, pdha1a (116336209); pyruvate dehydrogenase E1 component subunit beta: pdhb (116313712); dihydrolipoyl dehydrogenase: dldh; pyruvate dehydrogenase E2 component (dihydrolipoyllysine-residue acetyltransferase): dlat (116336204).
  Pyruvate <=> (S)-Lactate. (S)-Lactate + NAD+ <=> Pyruvate + NADH + H+ (R00703, EC 1.1.1.27). Catalysed by L-lactate dehydrogenase: ldhba (116321715), ldhbb (116332662), ldha (116333284).
  Pyruvate <=> L-Cysteine. L-Cysteine + H2O <=> Hydrogen sulfide + Pyruvate + Ammonia (R00782, EC 4.4.1.1, 4.4.1.13). Catalysed by kynurenine---oxoglutarate transaminase / cysteine-S-conjugate beta-lyase / glutamine---phenylpyruvate transaminase: 116312954, kyat1; cystathionine gamma-lyase: cth.
  L-Cystine <=> Thiocysteine. L-Cystine + H2O <=> Pyruvate + Ammonia + Thiocysteine (R02408, EC 4.4.1.1, 4.4.1.13). Catalysed by kynurenine---oxoglutarate transaminase / cysteine-S-conjugate beta-lyase / glutamine---phenylpyruvate transaminase: 116312954, kyat1; cystathionine gamma-lyase: cth.
  L-Cysteate <=> 3-Sulfopyruvate. L-Cysteate + 2-Oxoglutarate <=> 3-Sulfopyruvate + L-Glutamate (R02433, EC 2.6.1.1). Catalysed by aspartate aminotransferase, cytoplasmic: got1l1, 116315580, got1; aspartate aminotransferase, mitochondrial: got2b.
  Pyruvate <=> Mercaptopyruvate. Mercaptopyruvate + Thioredoxin <=> Hydrogen sulfide + Pyruvate + Thioredoxin disulfide (R03105, EC 2.8.1.2). Catalysed by thiosulfate/3-mercaptopyruvate sulfurtransferase: 116312587, mpst (116327848).
  Mercaptopyruvate <=> L-Cysteine. L-Cysteine + 2-Oxoglutarate <=> Mercaptopyruvate + L-Glutamate (R00895, EC 2.6.1.3). Catalysed by cysteine transaminase: zgc:110843 (116329446).
  3-Sulfinylpyruvate <=> 3-Sulfino-L-alanine. 3-Sulfino-L-alanine + 2-Oxoglutarate <=> 3-Sulfinylpyruvate + L-Glutamate (R02619, EC 2.6.1.1). Catalysed by aspartate aminotransferase, cytoplasmic: got1l1, 116315580, got1; aspartate aminotransferase, mitochondrial: got2b.
  3-Sulfino-L-alanine <=> L-Cysteine. L-Cysteine + Oxygen <=> 3-Sulfino-L-alanine (R00893, EC 1.13.11.20). Catalysed by cysteine dioxygenase: cdo1 (116328387).
  L-Cysteine + [Enzyme]-cysteine <=> [Enzyme]-S-sulfanylcysteine. [Enzyme]-cysteine + L-Cysteine <=> [Enzyme]-S-sulfanylcysteine + L-Alanine (R07460, EC 2.8.1.7). Catalysed by cysteine desulfurase: nfs1 (116315064).
  3-Sulfino-L-alanine <=> Hypotaurine. 3-Sulfino-L-alanine <=> Hypotaurine + CO2 (R02466, EC 4.1.1.15, 4.1.1.29). Catalysed by glutamate decarboxylase: gad3, 116322952, gad2, 116335257; sulfinoalanine decarboxylase / aspartate 1-decarboxylase: 116312135, 116312140, csad.
  Taurine <=> L-Cysteate. L-Cysteate <=> Taurine + CO2 (R01682, EC 4.1.1.15, 4.1.1.29). Catalysed by glutamate decarboxylase: gad3, 116322952, gad2, 116335257; sulfinoalanine decarboxylase / aspartate 1-decarboxylase: 116312135, 116312140, csad.
  Hypotaurine <=> Taurine. Hypotaurine + NADPH + H+ + Oxygen <=> Taurine + NADP+ + H2O (R12959, EC 1.8.1.-). Catalysed by dimethylaniline monooxygenase (N-oxide forming) / hypotaurine monooxygenase: 116331175, 116331217, 116331252, 116331280, fmo5 (120432738).
  Mercaptopyruvate <=> L-Cysteine. L-Cysteine + 2-Oxoglutarate <=> Mercaptopyruvate + Glutamate (R00896, EC 2.6.1.1). Catalysed by aspartate aminotransferase, cytoplasmic: got1l1, 116315580, got1; aspartate aminotransferase, mitochondrial: got2b.
  Phosphoenolpyruvate <=> Pyruvate. Nucleoside triphosphate + Pyruvate <=> NDP + Phosphoenolpyruvate (R02320, EC 2.7.1.40). Catalysed by pyruvate kinase: pklr, pkma, 116332709.
  Oxaloacetate <=> L-Aspartate. L-Aspartate + H2O + Oxygen <=> Oxaloacetate + Ammonia + Hydrogen peroxide (R00357, EC 1.4.3.2). Catalysed by L-amino-acid oxidase: 116311629, 116311630, il4i1, 116313896, 116331917, 116333564.
  2-Oxoglutarate <=> Succinyl-CoA. 2-Oxoglutarate + CoA + NAD+ <=> Succinyl-CoA + CO2 + NADH + H+ (R08549, EC 1.2.1.105). Catalysed by 2-oxoglutarate dehydrogenase E1 component: ogdhb, ogdhl, ogdha; dihydrolipoyl dehydrogenase: dldh; 2-oxoglutarate dehydrogenase E2 component (dihydrolipoamide succinyltransferase): dlst, 116314110.
  D-Glutamate <=> D-Glutamine. D-Glutamine + H2O <=> D-Glutamate + Ammonia (R01579, EC 3.5.1.2). Catalysed by glutaminase: 116309465, 116310920, 116317077, gls2b.
  D-Glutamate <=> 5-Oxo-D-proline. D-Glutamate <=> 5-Oxo-D-proline + H2O (R01583, EC 4.2.1.48). Catalysed by D-glutamate cyclase: dglucy (116327984).
  trans,trans-Farnesyl diphosphate <=> Squalene. 2 trans,trans-Farnesyl diphosphate + NADPH + H+ <=> Squalene + 2 Diphosphate + NADP+ (R06223, EC 2.5.1.21). Catalysed by farnesyl-diphosphate farnesyltransferase: fdft1.
  Lanosterol <=> 4,4-Dimethyl-5alpha-cholesta-8,14,24-trien-3beta-ol. Lanosterol + 6 Reduced ferredoxin + 6 H+ + 3 Oxygen <=> 4,4-Dimethyl-5alpha-cholesta-8,14,24-trien-3beta-ol + Formate + 6 Oxidized ferredoxin + 4 H2O (R12323, EC 1.14.15.36). Catalysed by sterol 14alpha-demethylase: cyp51a1.
  Zymosterol <=> 5alpha-Cholesta-7,24-dien-3beta-ol (R04804, EC 5.3.3.5). Catalysed by cholestenol Delta-isomerase: 116330810.
  Desmosterol <=> Cholesterol. Cholesterol + NADP+ <=> Desmosterol + H+ + NADPH (R01457, EC 1.3.1.72). Catalysed by Delta24-sterol reductase: dhcr24.
  7-Dehydrodesmosterol <=> 7-Dehydrocholesterol. 7-Dehydrodesmosterol + NADPH + H+ <=> 7-Dehydrocholesterol + NADP+ (R07507, EC 1.3.1.72). Catalysed by Delta24-sterol reductase: dhcr24.
  Lathosterol <=> 5alpha-Cholesta-7,24-dien-3beta-ol. Lathosterol + NADP+ <=> 5alpha-Cholesta-7,24-dien-3beta-ol + NADPH + H+ (R05703, EC 1.3.1.72). Catalysed by Delta24-sterol reductase: dhcr24.
  2-Methylpropanoyl-CoA <=> 2-Methylprop-2-enoyl-CoA. 2-Methylpropanoyl-CoA + Acceptor <=> 2-Methylprop-2-enoyl-CoA + Reduced acceptor (R02661, EC 1.3.8.1, 1.3.8.5, 1.3.8.7, 1.3.99.-). Catalysed by butyryl-CoA dehydrogenase: acads; acyl-CoA dehydrogenase: acadm; short-chain 2-methylacyl-CoA dehydrogenase: acadsb; isobutyryl-CoA dehydrogenase: acad8 (116336156).
  2-Methylprop-2-enoyl-CoA <=> (S)-3-Hydroxyisobutyryl-CoA. 2-Methylprop-2-enoyl-CoA + H2O <=> (S)-3-Hydroxyisobutyryl-CoA (R04224, EC 4.2.1.17). Catalysed by enoyl-CoA hydratase: echs1; enoyl-CoA hydratase / 3-hydroxyacyl-CoA dehydrogenase / 3,2-trans-enoyl-CoA isomerase: ehhadh; enoyl-CoA hydratase / long-chain 3-hydroxyacyl-CoA dehydrogenase: hadhab, hadhaa.
  (S)-3-Hydroxyisobutyryl-CoA <=> (S)-3-Hydroxyisobutyrate. (S)-3-Hydroxyisobutyryl-CoA + H2O <=> CoA + (S)-3-Hydroxyisobutyrate (R05064, EC 3.1.2.4). Catalysed by 3-hydroxyisobutyryl-CoA hydrolase: hibch.
  (S)-3-Hydroxyisobutyrate <=> (S)-Methylmalonate semialdehyde. (S)-3-Hydroxyisobutyrate + NAD+ <=> (S)-Methylmalonate semialdehyde + NADH + H+ (R05066, EC 1.1.1.31). Catalysed by 3-hydroxyisobutyrate dehydrogenase: hibadhb (116325370), hibadha (116332996).
  (S)-Methylmalonate semialdehyde <=> Propanoyl-CoA. (S)-Methylmalonate semialdehyde + CoA + NAD+ <=> Propanoyl-CoA + CO2 + NADH + H+ (R00935, EC 1.2.1.27). Catalysed by malonate-semialdehyde dehydrogenase (acetylating) / methylmalonate-semialdehyde dehydrogenase: 116332260, aldh6a1.
  (S)-Methylmalonate semialdehyde <=> Methylmalonate. (S)-Methylmalonate semialdehyde + NAD+ + H2O <=> Methylmalonate + NADH + H+ (R03869, EC 1.2.1.3). Catalysed by aldehyde dehydrogenase (NAD+): 116311445, 116311456, aldh3a2b, 116318447, aldh16a1; aldehyde dehydrogenase family 9 member A1: aldh9a1b, aldh9a1a.1, 116334435, 116334439; aldehyde dehydrogenase family 7 member A1: aldh7a1.
  (S)-Methylmalonate semialdehyde <=> Methylmalonate. Methylmalonate + Hydrogen peroxide <=> (S)-Methylmalonate semialdehyde + Oxygen + H2O (R03871, EC 1.2.3.1). Catalysed by aldehyde oxidase: aox6.
  (S)-Methylmalonate semialdehyde <=> L-3-Aminoisobutanoate. L-3-Aminoisobutanoate + 2-Oxoglutarate <=> (S)-Methylmalonate semialdehyde + L-Glutamate (R04188, EC 2.6.1.22). Catalysed by 4-aminobutyrate aminotransferase / (S)-3-amino-2-methylpropionate transaminase: abat.
  2-Methylpropanoyl-CoA <=> [Dihydrolipoyllysine-residue (2-methylpropanoyl)transferase] S-(2-methylpropanoyl)dihydrolipoyllysine. 2-Methylpropanoyl-CoA + Enzyme N6-(dihydrolipoyl)lysine <=> CoA + [Dihydrolipoyllysine-residue (2-methylpropanoyl)transferase] S-(2-methylpropanoyl)dihydrolipoyllysine (R02662, EC 2.3.1.168). Catalysed by 2-oxoisovalerate dehydrogenase E2 component (dihydrolipoyl transacylase): dbt.
  (9Z,12Z,15Z)-Octadecatrienoic acid <=> Phosphatidylcholine. Phosphatidylcholine + H2O <=> 1-Acyl-sn-glycero-3-phosphocholine + (9Z,12Z,15Z)-Octadecatrienoic acid (R07859, EC 3.1.1.4). Catalysed by secretory phospholipase A2: pla2g3 (116313206), pla2g12b (116314158), pla2g10 (116318392), 116318843, 116318853, 116320262, pla2g12a (116330009), 116333339, 120443021, proca1 (120443548); phospholipase B1, membrane-associated: 116312715, si:dkey-177p2.18 (120433196), plb1 (120434837); cytosolic phospholipase A2: 116312169, 116312178, pla2g4ab (116335050); calcium-independent phospholipase A2: pla2g6 (116312612); HRAS-like suppressor 3: 116317391, plaat1l (116325335), 116329041.
  Phosphatidylcholine <=> Phosphatidate. Phosphatidylcholine + H2O <=> Phosphatidate + Choline (R01310, EC 3.1.4.4). Catalysed by phospholipase D1/2: pld1a (116318061), pld1b (116327243), pld2 (116330227); phospholipase D3/4: pld3 (116320354), 116322388, pld7 (116328123).
  Phosphatidylcholine <=> Phosphatidylserine. Phosphatidylcholine + L-Serine <=> Phosphatidylserine + Choline (R07377). Catalysed by phosphatidylserine synthase 1: ptdss1b (116312070), ptdss1a (116325383).
  (9Z,12Z,15Z)-Octadecatrienoic acid <=> Phosphatidylcholine. Phosphatidylcholine + H2O <=> 2-Acyl-sn-glycero-3-phosphocholine + (9Z,12Z,15Z)-Octadecatrienoic acid (R07860, EC 3.1.1.32). Catalysed by HRAS-like suppressor 3: 116317391, plaat1l, 116329041.
  Phenylpyruvate <=> 2-Hydroxyphenylacetate. Phenylpyruvate + Oxygen <=> 2-Hydroxyphenylacetate + CO2 (R01372, EC 1.13.11.27). Catalysed by 4-hydroxyphenylpyruvate dioxygenase: hpda, hpdb.
  Phenylpyruvate <=> 2-Hydroxy-3-phenylpropenoate (R01378, EC 5.3.2.1). Catalysed by phenylpyruvate tautomerase: mif (116334267).
  L-Phenylalanine <=> Phenylpyruvate. L-Phenylalanine + H2O + Oxygen <=> Phenylpyruvate + Ammonia + Hydrogen peroxide (R00689, EC 1.4.3.2). Catalysed by L-amino-acid oxidase: 116311629, 116311630, il4i1, 116313896, 116331917, 116333564.
  Phenylacetic acid <=> Phenylacetaldehyde. Phenylacetaldehyde + NAD+ + H2O <=> Phenylacetic acid + NADH + H+ (R02536, EC 1.2.1.5). Catalysed by aldehyde dehydrogenase (NAD(P)+): aldh3b1, aldh3b4.
  Phenylacetic acid <=> Phenylacetaldehyde. Phenylacetaldehyde + NADP+ + H2O <=> Phenylacetic acid + NADPH + H+ (R02537, EC 1.2.1.5). Catalysed by aldehyde dehydrogenase (NAD(P)+): aldh3b1, aldh3b4.
  3-Fumarylpyruvate <=> Fumarate + Pyruvate. 3-Fumarylpyruvate + H2O <=> Fumarate + Pyruvate (R01085, EC 3.7.1.5). Catalysed by acylpyruvate hydrolase: fahd1 (116313073).
  Gentisate aldehyde <=> 2,5-Dihydroxybenzoate. 2,5-Dihydroxybenzoate + Hydrogen peroxide <=> Gentisate aldehyde + Oxygen + H2O (R02657, EC 1.2.3.1). Catalysed by aldehyde oxidase: aox6.
  L-Phenylalanine <=> Phenethylamine. L-Phenylalanine <=> Phenethylamine + CO2 (R00699, EC 4.1.1.28). Catalysed by aromatic-L-amino-acid/L-tryptophan decarboxylase: ddc.
  L-Phenylalanine <=> L-Tyrosine. Tetrahydrobiopterin + L-Phenylalanine + Oxygen <=> Dihydrobiopterin + L-Tyrosine + H2O (R01795, EC 1.14.16.1). Catalysed by phenylalanine-4-hydroxylase: pah (116325429).
  L-Tyrosine + 3,4-Dihydroxy-L-phenylalanine <=> Dopaquinone. 3,4-Dihydroxy-L-phenylalanine + L-Tyrosine + Oxygen <=> Dopaquinone + 3,4-Dihydroxy-L-phenylalanine + H2O (R02078, EC 1.14.18.1). Catalysed by tyrosinase: tyr, 116331461.
  3-(4-Hydroxyphenyl)pyruvate <=> 2-Hydroxy-3-(4-hydroxyphenyl)propenoate (R03342, EC 5.3.2.1). Catalysed by phenylpyruvate tautomerase: mif.
  4-Hydroxyphenylacetaldehyde <=> 4-Hydroxyphenylacetate. 4-Hydroxyphenylacetaldehyde + NAD+ + H2O <=> 4-Hydroxyphenylacetate + NADH + H+ (R02695, EC 1.2.1.5). Catalysed by aldehyde dehydrogenase (NAD(P)+): aldh3b1, aldh3b4.
  4-Hydroxyphenylacetaldehyde <=> 4-Hydroxyphenylacetate. 4-Hydroxyphenylacetaldehyde + NADP+ + H2O <=> 4-Hydroxyphenylacetate + NADPH + H+ (R02697, EC 1.2.1.5). Catalysed by aldehyde dehydrogenase (NAD(P)+): aldh3b1, aldh3b4.
  Mandelonitrile <=> Prunasin. Prunasin + H2O <=> Mandelonitrile + D-Glucose (R02558, EC 3.2.1.21). Catalysed by beta-glucosidase: gba3 (116333180).
  Prunasin <=> Amygdalin. Prunasin + D-Glucose <=> Amygdalin + H2O (R02985, EC 3.2.1.21). Catalysed by beta-glucosidase: gba3.
  Quercetin <=> Isoquercitrin. Isoquercitrin + H2O <=> Quercetin + beta-D-Glucose (R13065, EC 3.2.1.21). Catalysed by beta-glucosidase: gba3.
  4-Coumaryl alcohol <=> p-Hydroxyphenyl lignin (R04007, EC 1.11.1.7). Catalysed by peroxiredoxin 6: 116314195, prdx6 (116331141).
  Coniferyl alcohol <=> Guaiacyl lignin (R02596, EC 1.11.1.7). Catalysed by peroxiredoxin 6: 116314195, prdx6.
  Sinapyl alcohol <=> Syringyl lignin (R03919, EC 1.11.1.7). Catalysed by peroxiredoxin 6: 116314195, prdx6.
  cis-Aconitate <=> Itaconate. cis-Aconitate <=> Itaconate + CO2 (R02243, EC 4.1.1.6). Catalysed by aconitate decarboxylase: acod1 (116316166), irg1l (116324629).
  Citrate <=> beta-Citryl-L-glutamate. ATP + Citrate + L-Glutamate <=> ADP + Orthophosphate + beta-Citryl-L-glutamate (R10677, EC 6.3.1.17). Catalysed by beta-citrylglutamate/N-acetylaspartylglutamate synthase: rimkla (116309725).
  3-Phospho-D-glyceroyl phosphate <=> 2,3-Bisphospho-D-glycerate (R01662, EC 5.4.2.4). Catalysed by bisphosphoglycerate/phosphoglycerate mutase: bpgm.
  2,3-Bisphospho-D-glycerate <=> 3-Phospho-D-glycerate. 2,3-Bisphospho-D-glycerate + Protein histidine <=> 3-Phospho-D-glycerate + Protein N(tau)-phospho-L-histidine (R01516, EC 5.4.2.11). Catalysed by bisphosphoglycerate/phosphoglycerate mutase: bpgm.
  2,3-Bisphospho-D-glycerate <=> 2-Phospho-D-glycerate. 2,3-Bisphospho-D-glycerate + H2O <=> 2-Phospho-D-glycerate + Orthophosphate (R09532, EC 3.1.3.80). Catalysed by multiple inositol-polyphosphate phosphatase / 2,3-bisphosphoglycerate 3-phosphatase: minpp1b (116324417), 116333778, 116333786.
  D-Ribulose 5-phosphate <=> D-Ribulose. ATP + D-Ribulose <=> ADP + D-Ribulose 5-phosphate (R01526, EC 2.7.1.47). Catalysed by D-ribulokinase: fggy (116314798).
  GTP <=> GMP. GTP + H2O <=> GMP + Diphosphate (R00426, EC 3.6.1.9). Catalysed by ectonucleotide pyrophosphatase/phosphodiesterase family member 1/3: 116317227, enpp1.
  GMP <=> GDP. GDP + H2O <=> GMP + Orthophosphate (R00328, EC 3.6.1.5, 3.6.1.6). Catalysed by apyrase: entpd3, entpd1; ectonucleoside triphosphate diphosphohydrolase 5/6: entpd6 (116312797), 116332227, entpd5a (116335865); soluble calcium-activated nucleotidase 1: cant1a (116325233), cant1b (116330955); ectonucleoside triphosphate diphosphohydrolase 4: entpd4 (116310234).
  GDP <=> GTP. GTP + H2O <=> GDP + Orthophosphate (R00335, EC 3.6.1.5). Catalysed by apyrase: entpd3, entpd1.
  Guanosine 3'-diphosphate 5'-triphosphate <=> Guanosine 3',5'-bis(diphosphate). Guanosine 3'-diphosphate 5'-triphosphate + H2O <=> Guanosine 3',5'-bis(diphosphate) + Orthophosphate (R03409, EC 3.6.1.11). Catalysed by exopolyphosphatase: prune1 (116327646).
  Guanosine 3',5'-bis(diphosphate) <=> GDP. Guanosine 3',5'-bis(diphosphate) + H2O <=> GDP + Diphosphate (R00336, EC 3.1.7.2). Catalysed by guanosine-3',5'-bis(diphosphate) 3'-pyrophosphohydrolase: hddc3 (116324395).
  GDP <=> GTP. GTP + Pyruvate <=> GDP + Phosphoenolpyruvate (R00430, EC 2.7.1.40). Catalysed by pyruvate kinase: pklr, pkma, 116332709.
  GTP <=> 3',5'-Cyclic GMP. GTP <=> 3',5'-Cyclic GMP + Diphosphate (R00434, EC 4.6.1.1, 4.6.1.2). Catalysed by adenylate cyclase 1: adcy1a (116314396), 116318699; adenylate cyclase 2: adcy2b (116313447), adcy2a (116329362); adenylate cyclase 3: 116309546, adcy3a (116316197); adenylate cyclase 5: adcy5 (116314774); adenylate cyclase 6: 116310917, adcy6b (116325822); adenylate cyclase 7: adcy7 (116325574); adenylate cyclase 8: si:dkey-206f10.1 (116310796), adcy8 (116316516), 116325033; adenylate cyclase 9: adcy9a (116310579), 116321439; guanylate cyclase soluble subunit alpha: gucy1a2 (116323052), gucy1a1 (116329994); guanylate cyclase soluble subunit beta: gucy1b2 (116314756), gucy1b1 (116329995); heat-stable enterotoxin receptor: gucy2cb (116327271), gucy2ca (116327864); guanylate cyclase 2D/E: 116334465; guanylate cyclase 2F: gc2 (116334023), gucy2f (116334924); atrial natriuretic peptide receptor 1: npr1a (116320795), npr1b (116327706); atrial natriuretic peptide receptor 2: 116324894, 116335898; guanylate cyclase 2G: gucy2g (116324364).
  3',5'-Cyclic GMP <=> GMP. 3',5'-Cyclic GMP + H2O <=> GMP (R01234, EC 3.1.4.17, 3.1.4.35). Catalysed by rod cGMP-specific 3',5'-cyclic phosphodiesterase subunit alpha: pde6a (116309412); cGMP-inhibited 3',5'-cyclic phosphodiesterase B: pde3b (116327193); dual 3',5'-cyclic-AMP and -GMP phosphodiesterase 11: pde11a (116323046), pde11al (116325363); calcium/calmodulin-dependent 3',5'-cyclic nucleotide phosphodiesterase: 116320740, pde1a (116326976), pde1ca (116333018), pde1cb (116333940); rod cGMP-specific 3',5'-cyclic phosphodiesterase subunit beta: pde6b (116335187); cone cGMP-specific 3',5'-cyclic phosphodiesterase subunit alpha': pde6c (116329851); retinal rod rhodopsin-sensitive cGMP 3',5'-cyclic phosphodiesterase subunit delta: pde6d (116320859); retinal cone rhodopsin-sensitive cGMP 3',5'-cyclic phosphodiesterase subunit gamma: 116329703; high affinity cGMP-specific 3',5'-cyclic phosphodiesterase 9: pde9aa (116312845), pde9ac (116328173), 116335009; cGMP-specific 3',5'-cyclic phosphodiesterase: pde5ab (116311190), pde5aa (116325966); cGMP-dependent 3',5'-cyclic phosphodiesterase: pde2a (116313826); cAMP and cAMP-inhibited cGMP 3',5'-cyclic phosphodiesterase 10: pde10a (116314159); cGMP-inhibited 3',5'-cyclic phosphodiesterase A: 116322886, 116332615.
  Guanine <=> GMP. GMP + Diphosphate <=> Guanine + 5-Phospho-alpha-D-ribose 1-diphosphate (R01229, EC 2.4.2.8). Catalysed by hypoxanthine phosphoribosyltransferase: hprt1l (116318298), hprt1 (116329400).
  Xanthine <=> Xanthosine 5'-phosphate. Xanthosine 5'-phosphate + Diphosphate <=> Xanthine + 5-Phospho-alpha-D-ribose 1-diphosphate (R02142, EC 2.4.2.8). Catalysed by hypoxanthine phosphoribosyltransferase: hprt1l, hprt1.
  Xanthosine 5'-phosphate <=> Xanthosine. Xanthosine 5'-phosphate + H2O <=> Xanthosine + Orthophosphate (R02719, EC 3.1.3.5). Catalysed by 5'-nucleotidase: nt5c1bb, nt5c1aa, 116317489, 116322287, 116322371, nt5c2l1, 116328635, 116330205, nt5c2b, 116331978, nt5c2a, 120435002; 5'-nucleotidase: nt5e, 116334805.
  Xanthosine <=> Xanthine. Xanthosine + Orthophosphate <=> Xanthine + alpha-D-Ribose 1-phosphate (R02297, EC 2.4.2.1). Catalysed by purine-nucleoside phosphorylase: pnp5a, pnp4a, pnp6, 116326705.
  1,7-Dimethylxanthine <=> 5-Acetylamino-6-formylamino-3-methyluracil (R07940, EC 2.3.1.5). Catalysed by arylamine N-acetyltransferase: 116325620, 116325644.
  1,7-Dimethylxanthine <=> 1,7-Dimethyluric acid. 1,7-Dimethylxanthine + Oxygen + H2O <=> 1,7-Dimethyluric acid + Hydrogen peroxide (R07977, EC 1.17.3.2). Catalysed by xanthine dehydrogenase/oxidase: xdh.
  dGTP <=> dGMP. dGTP + H2O <=> dGMP + Diphosphate (R01855, EC 3.6.1.-). Catalysed by XTP/dITP diphosphohydrolase: itpa (116331152).
  Deoxyguanosine <=> dGMP. ATP + Deoxyguanosine <=> ADP + dGMP (R01967, EC 2.7.1.113). Catalysed by deoxycitidine/deoxyadenosine/deoxyguanosine kinase: dck (116316089), zgc:110540 (116331676); deoxyguanosine kinase: dguok (116332523).
  Deoxyguanosine <=> dGMP. dGMP + H2O <=> Deoxyguanosine + Orthophosphate (R01968, EC 3.1.3.5, 3.1.3.89). Catalysed by 5'-nucleotidase: nt5c1bb, nt5c1aa, 116317489, 116322287, 116322371, nt5c2l1, 116328635, 116330205, nt5c2b, 116331978, nt5c2a, 120435002; 5'-deoxynucleotidase: hddc2 (116309532); 5'-nucleotidase: nt5e, 116334805.
  Deoxyguanosine <=> Guanine. Deoxyguanosine + Orthophosphate <=> Guanine + 2-Deoxy-D-ribose 1-phosphate (R01969, EC 2.4.2.1). Catalysed by purine-nucleoside phosphorylase: pnp5a, pnp4a, pnp6, 116326705.
  Dihydrofolate <=> Folate. Dihydrofolate + NAD+ <=> Folate + NADH + H+ (R02235, EC 1.5.1.3). Catalysed by dihydrofolate reductase: zgc:153031, dhfr.
  Folate <=> Tetrahydrofolate. Tetrahydrofolate + 2 NAD+ <=> Folate + 2 NADH + 2 H+ (R00937, EC 1.5.1.3). Catalysed by dihydrofolate reductase: zgc:153031, dhfr.
  Tetrahydrofolate <=> 10-Formyltetrahydrofolate. 10-Formyltetrahydrofolate + NADP+ + H2O <=> Tetrahydrofolate + CO2 + NADPH + H+ (R00941, EC 1.5.1.6). Catalysed by formyltetrahydrofolate dehydrogenase: aldh1l1 (116313687), aldh1l2 (116316283).
  5,10-Methylenetetrahydrofolate <=> 5-Methyltetrahydrofolate. 5-Methyltetrahydrofolate + NADP+ <=> 5,10-Methylenetetrahydrofolate + NADPH + H+ (R01224, EC 1.5.1.53). Catalysed by methylenetetrahydrofolate reductase (NADPH): mthfr (116326127).
  Tetrahydrofolate <=> Folinic acid. Folinic acid + L-Glutamate <=> Tetrahydrofolate + N-Formyl-L-glutamate (R03189, EC 2.1.2.5). Catalysed by glutamate formiminotransferase / formiminotetrahydrofolate cyclodeaminase: ftcd.
  Folinic acid <=> 5,10-Methenyltetrahydrofolate. ATP + Folinic acid + H+ <=> ADP + Orthophosphate + 5,10-Methenyltetrahydrofolate (R02301, EC 6.3.3.2). Catalysed by 5-formyltetrahydrofolate cyclo-ligase: mthfs (116320062).
  5,10-Methenyltetrahydrofolate <=> 5-Formiminotetrahydrofolate. 5-Formiminotetrahydrofolate + H+ <=> 5,10-Methenyltetrahydrofolate + Ammonia (R02302, EC 4.3.1.4). Catalysed by glutamate formiminotransferase / formiminotetrahydrofolate cyclodeaminase: ftcd.
  Tetrahydrofolate <=> 10-Formyltetrahydrofolate. L-Methionyl-tRNA + 10-Formyltetrahydrofolate <=> Tetrahydrofolate + N-Formylmethionyl-tRNA (R03940, EC 2.1.2.9). Catalysed by methionyl-tRNA formyltransferase: mtfmt (116330633).
  Tetrahydrofolate <=> 5,10-Methenyltetrahydrofolate. 5'-Phosphoribosylglycinamide + 5,10-Methenyltetrahydrofolate + H2O <=> 5'-Phosphoribosyl-N-formylglycinamide + Tetrahydrofolate (R04326, EC 2.1.2.2). Catalysed by phosphoribosylamine--glycine ligase / phosphoribosylglycinamide formyltransferase / phosphoribosylformylglycinamidine cyclo-ligase: gart.
  Folate <=> Tetrahydrofolate. Tetrahydrofolate + 2 NADP+ <=> Folate + 2 NADPH + 2 H+ (R00940, EC 1.5.1.3). Catalysed by dihydrofolate reductase: zgc:153031, dhfr.
  Dihydrofolate <=> Folate. Dihydrofolate + NADP+ <=> Folate + NADPH + H+ (R02236, EC 1.5.1.3). Catalysed by dihydrofolate reductase: zgc:153031, dhfr.
  L-Methionine <=> 4-Methylthio-2-oxobutanoic acid. L-Methionine + H2O + Oxygen <=> 4-Methylthio-2-oxobutanoic acid + Ammonia + Hydrogen peroxide (R00648, EC 1.4.3.2). Catalysed by L-amino-acid oxidase: 116311629, 116311630, il4i1, 116313896, 116331917, 116333564.
  Methanethiol <=> Hydrogen sulfide. Methanethiol + Oxygen + H2O <=> Hydrogen sulfide + Formaldehyde + Hydrogen peroxide (R01851, EC 1.8.3.4). Catalysed by methanethiol oxidase: selenbp1 (116327690).
  Thiosulfate <=> Sulfite. Thiosulfate + Cyanide ion <=> Sulfite + Thiocyanate (R01931, EC 2.8.1.1). Catalysed by thiosulfate/3-mercaptopyruvate sulfurtransferase: 116312587, mpst.
  ADP <=> AMP. ADP + H2O <=> AMP + Orthophosphate (R00122, EC 3.6.1.5). Catalysed by apyrase: entpd3, entpd1.
  AMP <=> Adenosine. ATP + Adenosine <=> ADP + AMP (R00185, EC 2.7.1.20). Catalysed by adenosine kinase: 116322743, 116327514.

This pathway is Metabolic pathways - Oreochromis aureus (blue tilapia).
KEGG pathway oau01100
